Pyrimidine catabolism in Streptococcus pneumoniae 2090008
Subsystem of AGORA2 Streptococcus pneumoniae 2090008, a genome-scale metabolic model of Streptococcus pneumoniae 2090008, version 2.01. It holds 7 reactions and 8 genes.

reaction | equation | compartment | EC | gene rule | PMID
DCMP Deaminase | dCMP + Water + proton <-> dUMP + Ammonium | cytosol | 3.5.4.12 | AMCSP20_RS07220 | -
Deoxycytidine Deaminase | Deoxycytidine + Water + proton -> Deoxyuridine + Ammonium | cytosol | 3.5.4.5 | AMCSP20_RS09875 or AMCSP20_RS07655 | -
NAD dependent dihydoorotic acid dehydrogenase | (S)-dihydroorotate + Nicotinamide adenine dinucleotide -> proton + Nicotinamide adenine dinucleotide - reduced + Orotate | cytosol | - | 914148.3.983_10.peg or 914148.3.984_11.peg | -
DUTP Diphosphatase | dUTP + Water -> dUMP + proton + Diphosphate | cytosol | 3.6.1.-, 3.6.1.23, 3.6.1.9 | AMCSP20_RS03840 | -
Cytidine Deaminase | Cytidine + Water + proton -> Ammonium + Uridine | cytosol | 3.5.4.5 | AMCSP20_RS07655 or AMCSP20_RS09875 | -
Pyrimidine-Nucleoside Phosphorylase (Uracil) | hydrogenphosphate + Uridine <-> alpha-D-Ribose 1-phosphate + uracil | cytosol | 2.4.2.2, 2.4.2.3 | AMCSP20_RS07645 or AMCSP20_RS0102445 | -
pyrimidine nucleoside phosphorylase cytosine | cytosine + alpha-D-Ribose 1-phosphate <-> Cytidine + hydrogenphosphate | cytosol | 2.4.2.2 | AMCSP20_RS07645 | -